Halomonas_RASTV1 (EnuhBlaise/Halomonas-elongata-Genome-Scale-Model): Anaplerotic Reactions
Organism: an organism or community that the file does not name
7 reactions and 9 genes.
The model file names no subsystems; reactions are grouped by the subsystem or pathway that their identifiers have in BiGG, VMH, KEGG or MetaCyc, so a group may be only a fragment of its pathway.

reaction | equation | compartment | EC | gene rule | PMID
ICL: Isocitrate lyase | Isocitrate → Glyoxylate + Succinate | cytosol | 4.1.3.1 | fig_6666666_879901_peg_3580 | -
MALS: Malate synthase | Acetyl-CoA + Glyoxylate + H2O → CoA + H+ + L-Malate | cytosol | 2.3.3.9 | fig_6666666_879901_peg_3025 | -
ME1: Malic enzyme (NAD) | L-Malate + NAD+ → CO2 + NADH + Pyruvate | cytosol | 1.1.1.39 | fig_6666666_879901_peg_2297 or fig_6666666_879901_peg_2452 | -
PPA: Inorganic diphosphatase | H2O + Diphosphate → H+ + 2 Phosphate | cytosol | 3.6.1.1 | fig_6666666_879901_peg_2338 or fig_6666666_879901_peg_2361 or fig_6666666_879901_peg_2725 | -
PPA2: Inorganic triphosphatase | H2O + Inorganic triphosphate → H+ + Phosphate + Diphosphate | cytosol | 3.6.1.25 | fig_6666666_879901_peg_2725 | -
PPC: Phosphoenolpyruvate carboxylase | CO2 + H2O + Phosphoenolpyruvate → H+ + Oxaloacetate + Phosphate | cytosol | 4.1.1.31 | fig_6666666_879901_peg_2449 | -
PPCK: Phosphoenolpyruvate carboxykinase | ATP + Oxaloacetate → ADP + CO2 + Phosphoenolpyruvate | cytosol | 4.1.1.49 | fig_6666666_879901_peg_1772 | -

Genes: fig_6666666_879901_peg_3580, fig_6666666_879901_peg_3025, fig_6666666_879901_peg_2297, fig_6666666_879901_peg_2452, fig_6666666_879901_peg_2338, fig_6666666_879901_peg_2361, fig_6666666_879901_peg_2725, fig_6666666_879901_peg_2449, fig_6666666_879901_peg_1772